Gut microbiome atlas model msp_0970: Riboflavin metabolism
Organism: Collinsella bouchesdurhonensis (metagenomic species pangenome msp_0970)
4 reactions.
The model file names no subsystems; reactions are grouped by the subsystem or pathway that their identifiers have in BiGG, VMH, KEGG or MetaCyc, so a group may be only a fragment of its pathway.

1. pyrimidine phosphatase, EC 3.1.3.-
   H2O + 5-Amino-6--5-phosphoribitylaminouracil -> Phosphate + H+ + 4--1-D-Ribitylamino-5-aminouracil  (cytosol)

2. ATP:FMN adenylyltransferase, EC 2.7.7.2
   ATP + FMN -> PPi + FAD  (cytosol)

3. Riboflavin-5-phosphate phosphohydrolase (acid optimum), EC 3.1.3.2
   H2O + FMN -> Phosphate + H+ + Riboflavin  (cytosol)

4. ATP:riboflavin 5'-phosphotransferase, EC 2.7.1.26
   ATP + Riboflavin -> ADP + FMN  (cytosol)